One subsystem of Lactobacillus plantarum strain Nizo3400 (Tjmoutinho/Lactobacillus), a genome-scale metabolic model of Lactiplantibacillus plantarum: 3 reactions and 2 genes.
The model file names no subsystems; reactions are grouped by the subsystem or pathway that their identifiers have in BiGG, VMH, KEGG or MetaCyc, so a group may be only a fragment of its pathway.

reaction | equation | compartment | EC | gene rule | PMID
rxn03366 | H2O + NADP + 5-(2'-Formylethyl)-4,6-dihydroxypicolinate <-> NADPH + 2 H+ + 5-(2'-Carboxyethyl)-4,6-dihydroxypicolinate | cytosol | 1.2.1.- | 1590_._222_._peg_._684 | -
rxn03365 | H2O + NAD + 5-(2'-Formylethyl)-4,6-dihydroxypicolinate <-> NADH + 2 H+ + 5-(2'-Carboxyethyl)-4,6-dihydroxypicolinate | cytosol | 1.2.1.- | 1590_._222_._peg_._684 | -
Indole-3-acetamide amidohydrolase | H2O + Indole-3-acetamide -> NH3 + Indoleacetate | cytosol | 3.5.1.4 | 1590_._222_._peg_._1416 | -

Subsystem: Tryptophan metabolism